Pathway: Metabolic pathways - Candidatus Andeanibacterium colombiense (part 3 of 7)
KEGG pathway acob01100
Organism: Candidatus Andeanibacterium colombiense (Prokaryotes > Bacteria > Alphaproteobacteria > Andeanibacterium)
The steps and any description are KEGG's general ones. This genome's genes are matched to them by orthology.

[Zeaxanthin biosynthesis, lycopene => beta-carotene => zeaxanthin (module M01045, complete in this genome)]
Step 4: beta-Cryptoxanthin => Zeaxanthin. beta-Cryptoxanthin + 2 Reduced ferredoxin + H+ + Oxygen <=> Zeaxanthin + 2 Oxidized ferredoxin + H2O (R07559, EC 1.14.15.24). Catalysed by beta-carotene 3-hydroxylase: P0Y56_14355.

[Serine biosynthesis, glycerate-3P => serine (module M00020, complete in this genome)]
Step 1: 3-Phospho-D-glycerate <=> 3-Phosphonooxypyruvate. 3-Phospho-D-glycerate + NAD+ <=> 3-Phosphonooxypyruvate + NADH + H+ (R01513, EC 1.1.1.95). Catalysed by D-3-phosphoglycerate dehydrogenase / 2-oxoglutarate reductase: serA (P0Y56_16930).
Step 2: 3-Phosphonooxypyruvate <=> O-Phospho-L-serine. O-Phospho-L-serine + 2-Oxoglutarate <=> 3-Phosphonooxypyruvate + L-Glutamate (R04173, EC 2.6.1.52). Catalysed by phosphoserine aminotransferase: P0Y56_16925.
Step 3: O-Phospho-L-serine <=> L-Serine. O-Phospho-L-serine + H2O <=> L-Serine + Orthophosphate (R00582, EC 3.1.3.3). Catalysed by phosphoserine phosphatase: serB (P0Y56_02265).

[Phenylalanine biosynthesis, chorismate => phenylpyruvate => phenylalanine (module M00024, complete in this genome)]
Step 1: Chorismate <=> Prephenate (R01715, EC 5.4.99.5). Catalysed by chorismate mutase: P0Y56_00075.
Step 2: Prephenate <=> Phenylpyruvate. Prephenate <=> Phenylpyruvate + H2O + CO2 (R01373, EC 4.2.1.51). Catalysed by prephenate dehydratase: P0Y56_07995.
Step 3: Phenylpyruvate <=> L-Phenylalanine. L-Phenylalanine + 2-Oxoglutarate <=> Phenylpyruvate + L-Glutamate (R00694, EC 2.6.1.1, 2.6.1.57, 2.6.1.9). Catalysed by aspartate aminotransferase: P0Y56_09635; histidinol-phosphate aminotransferase: P0Y56_08430; aromatic-amino-acid transaminase: P0Y56_13255.

[Tyrosine biosynthesis, chorismate => arogenate => tyrosine (module M00040, complete in this genome)]
Step 1: Chorismate <=> Prephenate. Reaction R01715 (P0Y56_00075), as in step 1 of module M00024.
Step 2: Prephenate <=> L-Arogenate. Oxaloacetate + L-Arogenate <=> L-Aspartate + Prephenate (R01731, EC 2.6.1.57). Catalysed by aromatic-amino-acid transaminase: P0Y56_13255.
Step 3: L-Arogenate <=> L-Tyrosine. L-Arogenate + NAD+ <=> L-Tyrosine + CO2 + NADH + H+ (R00732, EC 1.3.1.43). Catalysed by cyclohexadieny/prephenate dehydrogenase: P0Y56_08435.

[Proline biosynthesis, glutamate => proline (module M00015, complete in this genome)]
Step 1: L-Glutamate <=> L-Glutamyl 5-phosphate. ATP + L-Glutamate <=> ADP + L-Glutamyl 5-phosphate (R00239, EC 2.7.2.11). Catalysed by glutamate 5-kinase: proB (P0Y56_06900).
Step 2: L-Glutamyl 5-phosphate <=> L-Glutamate 5-semialdehyde. L-Glutamate 5-semialdehyde + Orthophosphate + NADP+ <=> L-Glutamyl 5-phosphate + NADPH + H+ (R03313, EC 1.2.1.41). Catalysed by glutamate-5-semialdehyde dehydrogenase: P0Y56_10855.
Step 3: L-Glutamate 5-semialdehyde <=> (S)-1-Pyrroline-5-carboxylate. L-Glutamate 5-semialdehyde <=> (S)-1-Pyrroline-5-carboxylate + H2O (R03314). Non-enzymatic.
Step 4: (S)-1-Pyrroline-5-carboxylate <=> L-Proline. L-Proline + NADP+ <=> (S)-1-Pyrroline-5-carboxylate + NADPH + H+ (R01251, EC 1.5.1.2). Catalysed by pyrroline-5-carboxylate reductase: proC (P0Y56_06925).

[Propanoyl-CoA metabolism, propanoyl-CoA => succinyl-CoA (module M00741, complete in this genome)]
Step 1: Propanoyl-CoA <=> (S)-Methylmalonyl-CoA. ATP + Propanoyl-CoA + HCO3- <=> ADP + Orthophosphate + (S)-Methylmalonyl-CoA (R01859, EC 6.4.1.3). Catalysed by propionyl-CoA carboxylase alpha subunit: P0Y56_06775; propionyl-CoA carboxylase beta subunit: P0Y56_00610.
Step 2: (S)-Methylmalonyl-CoA <=> (R)-Methylmalonyl-CoA. (R)-Methylmalonyl-CoA <=> (S)-Methylmalonyl-CoA (R02765, EC 5.1.99.1). Catalysed by methylmalonyl-CoA/ethylmalonyl-CoA epimerase: mce (P0Y56_06765).
Step 3: (R)-Methylmalonyl-CoA <=> Succinyl-CoA (R00833, EC 5.4.99.2). Catalysed by methylmalonyl-CoA mutase: scpA (P0Y56_06770).

[Pyruvate oxidation, pyruvate => acetyl-CoA (module M00307, complete in this genome)]
Step 1: Pyruvate + Thiamin diphosphate => 2-(alpha-Hydroxyethyl)thiamine diphosphate. Pyruvate + Thiamin diphosphate <=> 2-(alpha-Hydroxyethyl)thiamine diphosphate + CO2 (R00014, EC 1.2.4.1, 2.2.1.6). Catalysed by pyruvate dehydrogenase E1 component subunit alpha: pdhA (P0Y56_01425); pyruvate dehydrogenase E1 component subunit beta: P0Y56_01430; acetolactate synthase I/II/III large subunit: P0Y56_00305, ilvB; acetolactate synthase I/III small subunit: ilvN.
Step 2: 2-(alpha-Hydroxyethyl)thiamine diphosphate + Enzyme N6-(lipoyl)lysine <=> [Dihydrolipoyllysine-residue acetyltransferase] S-acetyldihydrolipoyllysine + Thiamin diphosphate (R03270, EC 1.2.4.1). Catalysed by pyruvate dehydrogenase E1 component subunit alpha: pdhA; pyruvate dehydrogenase E1 component subunit beta: P0Y56_01430.
Step 3: [Dihydrolipoyllysine-residue acetyltransferase] S-acetyldihydrolipoyllysine => Acetyl-CoA + Enzyme N6-(dihydrolipoyl)lysine. Acetyl-CoA + Enzyme N6-(dihydrolipoyl)lysine <=> CoA + [Dihydrolipoyllysine-residue acetyltransferase] S-acetyldihydrolipoyllysine (R02569, EC 2.3.1.12). Catalysed by pyruvate dehydrogenase E2 component (dihydrolipoyllysine-residue acetyltransferase): P0Y56_01625.
* Alternative to steps 1-3: Pyruvate <=> Acetyl-CoA. Pyruvate + CoA + NAD+ <=> Acetyl-CoA + CO2 + NADH + H+ (R00209, EC 1.2.1.104). Catalysed by pyruvate dehydrogenase E1 component subunit alpha: pdhA; pyruvate dehydrogenase E1 component subunit beta: P0Y56_01430; dihydrolipoyl dehydrogenase: lpdA; pyruvate dehydrogenase E2 component (dihydrolipoyllysine-residue acetyltransferase): P0Y56_01625. Alternatively: 2 Reduced ferredoxin + Acetyl-CoA + CO2 + 2 H+ <=> 2 Oxidized ferredoxin + Pyruvate + CoA (R01196, EC 1.2.7.11). Catalysed by 2-oxoglutarate/2-oxoacid ferredoxin oxidoreductase subunit alpha: P0Y56_02610; 2-oxoglutarate/2-oxoacid ferredoxin oxidoreductase subunit beta: P0Y56_02600.
Step 4: Enzyme N6-(dihydrolipoyl)lysine <=> Enzyme N6-(lipoyl)lysine. Reaction R07618 (lpdA), as in step 6 of module M00009.

[Phosphatidylethanolamine (PE) biosynthesis, PA => PS => PE (module M00093, complete in this genome)]
Step 1: Phosphatidate <=> CDP-diacylglycerol. CTP + Phosphatidate <=> Diphosphate + CDP-diacylglycerol (R01799, EC 2.7.7.41). Catalysed by phosphatidate cytidylyltransferase: P0Y56_00175.
Step 2: CDP-diacylglycerol <=> Phosphatidylserine. CDP-diacylglycerol + L-Serine <=> CMP + Phosphatidylserine (R01800, EC 2.7.8.8). Catalysed by CDP-diacylglycerol---serine O-phosphatidyltransferase: P0Y56_00140.
Step 3: Phosphatidylserine <=> Phosphatidylethanolamine. Phosphatidylserine <=> Phosphatidylethanolamine + CO2 (R02055, EC 4.1.1.65). Catalysed by phosphatidylserine decarboxylase: P0Y56_00135.

[Arginine biosynthesis, ornithine => arginine (module M00844, complete in this genome)]
Step 1: Carbamoyl phosphate + L-Ornithine <=> L-Citrulline. Carbamoyl phosphate + L-Ornithine <=> Orthophosphate + L-Citrulline (R01398, EC 2.1.3.3). Catalysed by ornithine carbamoyltransferase: argF (P0Y56_11395).
Step 2: L-Citrulline + L-Aspartate <=> N-(L-Arginino)succinate. ATP + L-Citrulline + L-Aspartate <=> AMP + Diphosphate + N-(L-Arginino)succinate (R01954, EC 6.3.4.5). Catalysed by argininosuccinate synthase: P0Y56_03510.
Step 3: N-(L-Arginino)succinate <=> L-Arginine + Fumarate. N-(L-Arginino)succinate <=> Fumarate + L-Arginine (R01086, EC 4.3.2.1). Catalysed by argininosuccinate lyase: argH (P0Y56_04585).

[GDP-Man biosynthesis, Fru-6P => GDP-Man (module M01000, complete in this genome)]
Step 1: D-Fructose 6-phosphate <=> D-Mannose 6-phosphate. D-Mannose 6-phosphate <=> D-Fructose 6-phosphate (R00772, EC 5.3.1.8). Catalysed by mannose-6-phosphate isomerase: P0Y56_12690; mannose-1-phosphate guanylyltransferase / mannose-6-phosphate isomerase: P0Y56_12685.
Step 2: D-Mannose 6-phosphate <=> D-Mannose 1-phosphate (R01818, EC 5.4.2.8). Catalysed by phosphomannomutase: P0Y56_11180.
Step 3: D-Mannose 1-phosphate <=> GDP-mannose. GTP + D-Mannose 1-phosphate <=> Diphosphate + GDP-mannose (R00885, EC 2.7.7.13). Catalysed by mannose-1-phosphate guanylyltransferase / mannose-6-phosphate isomerase: P0Y56_12685.

[Glutathione biosynthesis, glutamate => glutathione (module M00118, complete in this genome)]
Step 1: L-Glutamate <=> gamma-L-Glutamyl-L-cysteine. ATP + L-Glutamate + L-Cysteine <=> ADP + Orthophosphate + gamma-L-Glutamyl-L-cysteine (R00894, EC 6.3.2.2). Catalysed by glutamate---cysteine ligase: P0Y56_04305.
Step 2: gamma-L-Glutamyl-L-cysteine <=> Glutathione. ATP + gamma-L-Glutamyl-L-cysteine + Glycine <=> ADP + Orthophosphate + Glutathione (R00497, EC 6.3.2.3). Catalysed by glutathione synthase: gshB (P0Y56_01795).

[CAM (Crassulacean acid metabolism), light (module M00169, complete in this genome)]
Step 1: (S)-Malate <=> Pyruvate + CO2. (S)-Malate + NADP+ <=> Pyruvate + CO2 + NADPH + H+ (R00216, EC 1.1.1.40). Catalysed by malate dehydrogenase (oxaloacetate-decarboxylating)(NADP+): P0Y56_11605.
Step 2: Pyruvate <=> Phosphoenolpyruvate. ATP + Pyruvate + Orthophosphate <=> AMP + Phosphoenolpyruvate + Diphosphate (R00206, EC 2.7.9.1). Catalysed by pyruvate, orthophosphate dikinase: ppdK (P0Y56_01910).

[Proline degradation, proline => glutamate (module M00970, complete in this genome)]
Step 1: L-Proline <=> (S)-1-Pyrroline-5-carboxylate. L-Proline + Quinone <=> (S)-1-Pyrroline-5-carboxylate + Hydroquinone (R01253, EC 1.5.5.2). Catalysed by RHH-type transcriptional regulator, proline utilization regulon repressor / proline dehydrogenase / delta 1-pyrroline-5-carboxylate dehydrogenase: putA (P0Y56_06050).
Step 2: (S)-1-Pyrroline-5-carboxylate <=> L-Glutamate 5-semialdehyde. L-Glutamate 5-semialdehyde <=> (S)-1-Pyrroline-5-carboxylate + H2O (R03314). Non-enzymatic.
Step 3: L-Glutamate 5-semialdehyde <=> L-Glutamate. L-Glutamate 5-semialdehyde + NADP+ + H2O <=> L-Glutamate + NADPH + H+ (R13148, EC 1.2.1.88). Catalysed by RHH-type transcriptional regulator, proline utilization regulon repressor / proline dehydrogenase / delta 1-pyrroline-5-carboxylate dehydrogenase: putA.

[UDP-GlcA/GalA biosynthesis, UDP-Glc => UDP-GlcA => UDP-GalA (module M00999, complete in this genome)]
Step 1: UDP-glucose <=> UDP-glucuronate. UDP-glucose + H2O + 2 NAD+ <=> UDP-glucuronate + 2 NADH + 2 H+ (R00286, EC 1.1.1.22). Catalysed by UDPglucose 6-dehydrogenase: P0Y56_13860.
Step 2: UDP-glucuronate <=> UDP-D-galacturonate (R01385, EC 5.1.3.6). Catalysed by UDP-glucuronate 4-epimerase: P0Y56_08555, P0Y56_12625.

[UDP-ManNAcA biosynthesis, UDP-GlcNAc => UDP-ManNAcA (module M01014, complete in this genome)]
Step 1: UDP-N-acetyl-alpha-D-glucosamine <=> UDP-N-acetyl-D-mannosamine (R00420, EC 5.1.3.14). Catalysed by UDP-N-acetylglucosamine 2-epimerase (non-hydrolysing): wecB (P0Y56_10905).
Step 2: UDP-N-acetyl-D-mannosamine <=> UDP-N-acetyl-D-mannosaminouronate. UDP-N-acetyl-D-mannosamine + 2 NAD+ + H2O <=> UDP-N-acetyl-D-mannosaminouronate + 2 NADH + 2 H+ (R03317, EC 1.1.1.336). Catalysed by UDP-N-acetyl-D-mannosaminuronic acid dehydrogenase: wecC (P0Y56_10910).

[beta-Oxidation (module M00087, partly present)]
Step 1: Palmitoyl-CoA <=> trans-Hexadec-2-enoyl-CoA. Palmitoyl-CoA + FAD <=> trans-Hexadec-2-enoyl-CoA + FADH2 (R01279, EC 1.3.8.7). Catalysed by acyl-CoA dehydrogenase: P0Y56_14810.
Step 2: trans-Hexadec-2-enoyl-CoA <=> (S)-3-Hydroxyhexadecanoyl-CoA. (S)-3-Hydroxyhexadecanoyl-CoA <=> trans-Hexadec-2-enoyl-CoA + H2O (R04738, EC 4.2.1.17). Catalysed by enoyl-CoA hydratase: P0Y56_06805.
Step 3: (S)-3-Hydroxyhexadecanoyl-CoA <=> 3-Oxopalmitoyl-CoA. Reaction R04737. No gene is listed for this step.
Step 4: 3-Oxopalmitoyl-CoA <=> Tetradecanoyl-CoA + Acetyl-CoA. Tetradecanoyl-CoA + Acetyl-CoA <=> CoA + 3-Oxopalmitoyl-CoA (R03991, EC 2.3.1.16). Catalysed by acetyl-CoA acyltransferase: P0Y56_09730.
Step 5: Tetradecanoyl-CoA <=> trans-Tetradec-2-enoyl-CoA. Tetradecanoyl-CoA + FAD <=> trans-Tetradec-2-enoyl-CoA + FADH2 (R03990, EC 1.3.8.7). Catalysed by acyl-CoA dehydrogenase: P0Y56_14810.
Step 6: trans-Tetradec-2-enoyl-CoA <=> (S)-3-Hydroxytetradecanoyl-CoA. (S)-3-Hydroxytetradecanoyl-CoA <=> trans-Tetradec-2-enoyl-CoA + H2O (R04740, EC 4.2.1.17). Catalysed by enoyl-CoA hydratase: P0Y56_06805.
Step 7: (S)-3-Hydroxytetradecanoyl-CoA <=> 3-Oxotetradecanoyl-CoA. Reaction R04739. No gene is listed for this step.
Step 8: 3-Oxotetradecanoyl-CoA <=> Lauroyl-CoA + Acetyl-CoA. Lauroyl-CoA + Acetyl-CoA <=> CoA + 3-Oxotetradecanoyl-CoA (R03858, EC 2.3.1.16). Catalysed by acetyl-CoA acyltransferase: P0Y56_09730.
Step 9: Lauroyl-CoA <=> 2-trans-Dodecenoyl-CoA. Lauroyl-CoA + FAD <=> 2-trans-Dodecenoyl-CoA + FADH2 (R03857, EC 1.3.8.7). Catalysed by acyl-CoA dehydrogenase: P0Y56_14810.
Step 10: 2-trans-Dodecenoyl-CoA <=> (S)-3-Hydroxydodecanoyl-CoA. (S)-3-Hydroxydodecanoyl-CoA <=> 2-trans-Dodecenoyl-CoA + H2O (R04170, EC 4.2.1.17). Catalysed by enoyl-CoA hydratase: P0Y56_06805.
Step 11: (S)-3-Hydroxydodecanoyl-CoA <=> 3-Oxododecanoyl-CoA. Reaction R04741. No gene is listed for this step.
Step 12: 3-Oxododecanoyl-CoA <=> Decanoyl-CoA + Acetyl-CoA. Decanoyl-CoA + Acetyl-CoA <=> CoA + 3-Oxododecanoyl-CoA (R04742, EC 2.3.1.16). Catalysed by acetyl-CoA acyltransferase: P0Y56_09730.
Step 13: Decanoyl-CoA <=> trans-Dec-2-enoyl-CoA. Decanoyl-CoA + FAD <=> trans-Dec-2-enoyl-CoA + FADH2 (R04754, EC 1.3.8.7). Catalysed by acyl-CoA dehydrogenase: P0Y56_14810.
Step 14: trans-Dec-2-enoyl-CoA <=> (S)-Hydroxydecanoyl-CoA. (S)-Hydroxydecanoyl-CoA <=> trans-Dec-2-enoyl-CoA + H2O (R04744, EC 4.2.1.17). Catalysed by enoyl-CoA hydratase: P0Y56_06805.
Step 15: (S)-Hydroxydecanoyl-CoA <=> 3-Oxodecanoyl-CoA. Reaction R04743. No gene is listed for this step.
Step 16: 3-Oxodecanoyl-CoA <=> Octanoyl-CoA + Acetyl-CoA. Octanoyl-CoA + Acetyl-CoA <=> CoA + 3-Oxodecanoyl-CoA (R03778, EC 2.3.1.16). Catalysed by acetyl-CoA acyltransferase: P0Y56_09730.
Step 17: Octanoyl-CoA <=> trans-Oct-2-enoyl-CoA. Octanoyl-CoA + FAD <=> trans-Oct-2-enoyl-CoA + FADH2 (R03777, EC 1.3.8.7). Catalysed by acyl-CoA dehydrogenase: P0Y56_14810.
Step 18: trans-Oct-2-enoyl-CoA <=> (S)-3-Hydroxyoctanoyl-CoA. (S)-3-Hydroxyoctanoyl-CoA <=> trans-Oct-2-enoyl-CoA + H2O (R04746, EC 4.2.1.17). Catalysed by enoyl-CoA hydratase: P0Y56_06805.
Step 19: (S)-3-Hydroxyoctanoyl-CoA <=> 3-Oxooctanoyl-CoA. Reaction R04745. No gene is listed for this step.
Step 20: 3-Oxooctanoyl-CoA <=> Hexanoyl-CoA + Acetyl-CoA. Hexanoyl-CoA + Acetyl-CoA <=> CoA + 3-Oxooctanoyl-CoA (R04747, EC 2.3.1.16). Catalysed by acetyl-CoA acyltransferase: P0Y56_09730.
Step 21: Hexanoyl-CoA <=> trans-Hex-2-enoyl-CoA. Hexanoyl-CoA + FAD <=> trans-Hex-2-enoyl-CoA + FADH2 (R04751, EC 1.3.8.7). Catalysed by acyl-CoA dehydrogenase: P0Y56_14810.
Step 22: trans-Hex-2-enoyl-CoA <=> (S)-Hydroxyhexanoyl-CoA. (S)-Hydroxyhexanoyl-CoA <=> trans-Hex-2-enoyl-CoA + H2O (R04749, EC 4.2.1.17). Catalysed by enoyl-CoA hydratase: P0Y56_06805.
Step 23: (S)-Hydroxyhexanoyl-CoA <=> 3-Oxohexanoyl-CoA. Reaction R04748. No gene is listed for this step.
Step 24: 3-Oxohexanoyl-CoA <=> Butanoyl-CoA + Acetyl-CoA. Acetyl-CoA + Butanoyl-CoA <=> CoA + 3-Oxohexanoyl-CoA (R01177, EC 2.3.1.16, 2.3.1.9). Catalysed by acetyl-CoA C-acetyltransferase: P0Y56_01130, P0Y56_09730.
Step 25: Butanoyl-CoA <=> Crotonoyl-CoA. Butanoyl-CoA + FAD <=> FADH2 + Crotonoyl-CoA (R01175, EC 1.3.8.7). Catalysed by acyl-CoA dehydrogenase: P0Y56_14810.
Step 26: Crotonoyl-CoA <=> (S)-3-Hydroxybutanoyl-CoA. (S)-3-Hydroxybutanoyl-CoA <=> Crotonoyl-CoA + H2O (R03026, EC 4.2.1.17). Catalysed by enoyl-CoA hydratase: P0Y56_06805.
Step 27: (S)-3-Hydroxybutanoyl-CoA <=> Acetoacetyl-CoA. Reaction R01975. No gene is listed for this step.
Step 28: Acetoacetyl-CoA <=> Acetyl-CoA. 2 Acetyl-CoA <=> CoA + Acetoacetyl-CoA (R00238, EC 2.3.1.16, 2.3.1.9). Catalysed by acetyl-CoA C-acetyltransferase: P0Y56_01130, P0Y56_09730.

[Reductive pentose phosphate cycle (Calvin cycle) (module M00165, partly present)]
Step 1: CO2 + D-Ribulose 1,5-bisphosphate <=> 3-Phospho-D-glycerate. Reaction R00024. No gene is listed for this step.
Step 2: 3-Phospho-D-glycerate <=> 3-Phospho-D-glyceroyl phosphate. Reaction R01512 (P0Y56_02515), as in step 4 of module M00003.
Step 3: 3-Phospho-D-glyceroyl phosphate <=> D-Glyceraldehyde 3-phosphate. Reaction R01061 (gap), as in step 5 of module M00003.
Step 4: D-Glyceraldehyde 3-phosphate <=> Glycerone phosphate. Reaction R01015 (tpiA), as in step 6 of module M00003.
Step 5: D-Glyceraldehyde 3-phosphate + Glycerone phosphate <=> D-Fructose 1,6-bisphosphate. Reaction R01068 (P0Y56_02510, P0Y56_05540), as in step 7 of module M00003.
Step 6: D-Fructose 1,6-bisphosphate <=> D-Fructose 6-phosphate. Reaction R00762 (glpX), as in step 8 of module M00003.
Step 7: D-Fructose 6-phosphate + D-Glyceraldehyde 3-phosphate <=> D-Erythrose 4-phosphate + D-Xylulose 5-phosphate. Reaction R01067 (tkt), as in step 1 of module M00007.
Step 8: D-Erythrose 4-phosphate + Glycerone phosphate <=> Sedoheptulose 1,7-bisphosphate. Sedoheptulose 1,7-bisphosphate <=> Glycerone phosphate + D-Erythrose 4-phosphate (R01829, EC 4.1.2.13). Catalysed by fructose-bisphosphate aldolase, class I: P0Y56_02510; fructose-bisphosphate aldolase, class II: P0Y56_05540.
Step 9: From the product of step 7: D-Erythrose 4-phosphate + D-Fructose 6-phosphate <=> Sedoheptulose 7-phosphate + D-Glyceraldehyde 3-phosphate. Reaction R08575 (P0Y56_05430), as in step 2 of module M00007.
Step 10: From the product of step 8: Sedoheptulose 1,7-bisphosphate <=> Sedoheptulose 7-phosphate. Sedoheptulose 1,7-bisphosphate + H2O <=> Sedoheptulose 7-phosphate + Orthophosphate (R01845, EC 3.1.3.11, 3.1.3.37). Catalysed by fructose-1,6-bisphosphatase II / sedoheptulose-1,7-bisphosphatase: glpX.
Step 11: Sedoheptulose 7-phosphate + D-Glyceraldehyde 3-phosphate <=> D-Ribose 5-phosphate + D-Xylulose 5-phosphate. Reaction R01641 (tkt), as in step 3 of module M00007.
Step 12: D-Ribose 5-phosphate <=> D-Ribulose 5-phosphate. Reaction R01056 (rpiB), as in step 5 of module M00007.
Step 13: From the product of step 11: D-Xylulose 5-phosphate <=> D-Ribulose 5-phosphate. Reaction R01529 (rpe), as in step 4 of module M00007.
Step 14: D-Ribulose 5-phosphate <=> D-Ribulose 1,5-bisphosphate. Reaction R01523. No gene is listed for this step.

[Pentose phosphate pathway (Pentose phosphate cycle) (module M00004, partly present)]
Step 1: beta-D-Glucose 6-phosphate <=> D-Glucono-1,5-lactone 6-phosphate. Reaction R02736 (zwf), as in step 1 of module M00008. Alternatively: beta-D-Glucose 6-phosphate + NAD+ <=> D-Glucono-1,5-lactone 6-phosphate + NADH + H+ (R10907, EC 1.1.1.363). Catalysed by glucose-6-phosphate 1-dehydrogenase: zwf.
Step 2: D-Glucono-1,5-lactone 6-phosphate <=> 6-Phospho-D-gluconate. Reaction R02035 (P0Y56_06745), as in step 2 of module M00008.
Step 3: 6-Phospho-D-gluconate <=> D-Ribulose 5-phosphate. Reaction R01528 or R10221. No gene is listed for this step.
Step 4: D-Ribulose 5-phosphate <=> D-Xylulose 5-phosphate. Reaction R01529 (rpe), as in step 4 of module M00007.
Step 5: From the product of step 3: D-Ribulose 5-phosphate <=> D-Ribose 5-phosphate. Reaction R01056 (rpiB), as in step 5 of module M00007.
Step 6: D-Ribose 5-phosphate + D-Xylulose 5-phosphate <=> Sedoheptulose 7-phosphate + D-Glyceraldehyde 3-phosphate. Reaction R01641 (tkt), as in step 3 of module M00007.
Step 7: Sedoheptulose 7-phosphate + D-Glyceraldehyde 3-phosphate <=> D-Erythrose 4-phosphate + D-Fructose 6-phosphate. Reaction R08575 (P0Y56_05430), as in step 2 of module M00007.
Step 8: D-Erythrose 4-phosphate + D-Xylulose 5-phosphate <=> D-Fructose 6-phosphate + D-Glyceraldehyde 3-phosphate. Reaction R01067 (tkt), as in step 1 of module M00007.
Step 9: D-Fructose 6-phosphate <=> alpha-D-Glucose 6-phosphate. alpha-D-Glucose 6-phosphate <=> D-Fructose 6-phosphate (R13199, EC 5.3.1.9). Catalysed by glucose-6-phosphate isomerase: pgi (P0Y56_00590).
Step 10: alpha-D-Glucose 6-phosphate <=> beta-D-Glucose 6-phosphate (R02739, EC 5.3.1.9). Catalysed by glucose-6-phosphate isomerase: pgi.

[Glycolysis (Embden-Meyerhof pathway), glucose => pyruvate (module M00001, partly present)]
Step 1: alpha-D-Glucose <=> alpha-D-Glucose 6-phosphate. ATP + alpha-D-Glucose <=> ADP + alpha-D-Glucose 6-phosphate (R01786, EC 2.7.1.2). Catalysed by glucokinase: glk (P0Y56_13585).
Step 2: alpha-D-Glucose 6-phosphate <=> D-Fructose 6-phosphate. Reaction R13199 (pgi), as in step 9 of module M00004.
Step 3: D-Fructose 6-phosphate <=> D-Fructose 1,6-bisphosphate. Reaction R00756 or R05805. No gene is listed for this step.
Step 4: D-Fructose 1,6-bisphosphate <=> Glycerone phosphate + D-Glyceraldehyde 3-phosphate. Reaction R01068 (P0Y56_02510, P0Y56_05540), as in step 7 of module M00003.
Step 5: Glycerone phosphate <=> D-Glyceraldehyde 3-phosphate. Reaction R01015 (tpiA), as in step 6 of module M00003.
Step 6: D-Glyceraldehyde 3-phosphate <=> 3-Phospho-D-glyceroyl phosphate. Reaction R01061 (gap), as in step 5 of module M00003.
Step 7: 3-Phospho-D-glyceroyl phosphate <=> 3-Phospho-D-glycerate. Reaction R01512 (P0Y56_02515), as in step 4 of module M00003.
Step 8: 3-Phospho-D-glycerate <=> 2-Phospho-D-glycerate. Reaction R01518 (gpmA), as in step 3 of module M00003.
Step 9: 2-Phospho-D-glycerate <=> Phosphoenolpyruvate. Reaction R00658 (eno), as in step 2 of module M00003.
Step 10: Phosphoenolpyruvate <=> Pyruvate. ATP + Pyruvate <=> ADP + Phosphoenolpyruvate (R00200, EC 2.7.1.40). Catalysed by pyruvate kinase: pyk (P0Y56_11845).

[Heme biosynthesis, plants and bacteria, glutamate => heme (module M00121, partly present)]
Step 1: L-Glutamate <=> L-Glutamyl-tRNA(Glu). tRNA(Glu) + L-Glutamate + ATP <=> L-Glutamyl-tRNA(Glu) + Diphosphate + AMP (R05578, EC 6.1.1.17). Catalysed by glutamyl-tRNA synthetase: gltX (P0Y56_01290), gltX (P0Y56_11840).
Step 2: L-Glutamyl-tRNA(Glu) <=> (S)-4-Amino-5-oxopentanoate. Reaction R04109. No gene is listed for this step.
Step 3: (S)-4-Amino-5-oxopentanoate <=> 5-Aminolevulinate. Reaction R02272. No gene is listed for this step.
Step 4: 5-Aminolevulinate <=> Porphobilinogen. 2 5-Aminolevulinate <=> Porphobilinogen + 2 H2O (R00036, EC 4.2.1.24). Catalysed by porphobilinogen synthase: hemB (P0Y56_10760).
Step 5: Porphobilinogen <=> Hydroxymethylbilane. 4 Porphobilinogen + H2O <=> Hydroxymethylbilane + 4 Ammonia (R00084, EC 2.5.1.61). Catalysed by hydroxymethylbilane synthase: hemC (P0Y56_05385).
Step 6: Hydroxymethylbilane <=> Uroporphyrinogen III. Hydroxymethylbilane <=> Uroporphyrinogen III + H2O (R03165, EC 4.2.1.75). Catalysed by uroporphyrinogen-III synthase: P0Y56_05380.
Step 7: Uroporphyrinogen III <=> Coproporphyrinogen III. Uroporphyrinogen III <=> Coproporphyrinogen III + 4 CO2 (R03197, EC 4.1.1.37). Catalysed by uroporphyrinogen decarboxylase: hemE (P0Y56_10635).
Step 8: Coproporphyrinogen III <=> Protoporphyrinogen IX. Coproporphyrinogen III + Oxygen <=> Protoporphyrinogen IX + 2 CO2 + 2 H2O (R03220, EC 1.3.3.3). Catalysed by coproporphyrinogen III oxidase: hemF (P0Y56_06330). Alternatively: Coproporphyrinogen III + 2 S-Adenosyl-L-methionine <=> Protoporphyrinogen IX + 2 CO2 + 2 L-Methionine + 2 5'-Deoxyadenosine (R06895, EC 1.3.98.3). Catalysed by oxygen-independent coproporphyrinogen III oxidase: P0Y56_05915.
Step 9: Protoporphyrinogen IX <=> Protoporphyrin. Protoporphyrinogen IX + 3 Acceptor <=> Protoporphyrin + 3 Reduced acceptor (R12605, EC 1.3.99.-). Catalysed by protoporphyrinogen IX oxidase: P0Y56_10640.
Step 10: Protoporphyrin <=> Heme. Protoporphyrin + Fe2+ <=> Heme + 2 H+ (R00310, EC 4.98.1.1). Catalysed by protoporphyrin/coproporphyrin ferrochelatase: hemH (P0Y56_12465).

[Riboflavin biosynthesis, plants and bacteria, GTP => riboflavin/FMN/FAD (module M00125, partly present)]
Step 1: GTP <=> 2,5-Diamino-6-(5-phospho-D-ribosylamino)pyrimidin-4(3H)-one. GTP + 4 H2O <=> Formate + 2,5-Diamino-6-(5-phospho-D-ribosylamino)pyrimidin-4(3H)-one + 2 Orthophosphate (R00425, EC 3.5.4.25). Catalysed by GTP cyclohydrolase II: ribA (P0Y56_09665); 3,4-dihydroxy 2-butanone 4-phosphate synthase / GTP cyclohydrolase II: ribB (P0Y56_02040).
Step 2: 2,5-Diamino-6-(5-phospho-D-ribosylamino)pyrimidin-4(3H)-one <=> 5-Amino-6-(5'-phosphoribosylamino)uracil. 2,5-Diamino-6-(5-phospho-D-ribosylamino)pyrimidin-4(3H)-one + H2O <=> 5-Amino-6-(5'-phosphoribosylamino)uracil + Ammonia (R03459, EC 3.5.4.26). Catalysed by diaminohydroxyphosphoribosylaminopyrimidine deaminase / 5-amino-6-(5-phosphoribosylamino)uracil reductase: ribD (P0Y56_13270).
Step 3: 5-Amino-6-(5'-phosphoribosylamino)uracil <=> 5-Amino-6-(5'-phospho-D-ribitylamino)uracil. 5-Amino-6-(5'-phospho-D-ribitylamino)uracil + NADP+ <=> 5-Amino-6-(5'-phosphoribosylamino)uracil + NADPH + H+ (R03458, EC 1.1.1.193). Catalysed by diaminohydroxyphosphoribosylaminopyrimidine deaminase / 5-amino-6-(5-phosphoribosylamino)uracil reductase: ribD.
Step 4: 5-Amino-6-(5'-phospho-D-ribitylamino)uracil <=> 5-Amino-6-(1-D-ribitylamino)uracil. Reaction R07280. No gene is listed for this step.
Step 5: New starting compound: D-Ribulose 5-phosphate <=> L-3,4-Dihydroxybutan-2-one 4-phosphate. D-Ribulose 5-phosphate <=> L-3,4-Dihydroxybutan-2-one 4-phosphate + Formate (R07281, EC 4.1.99.12). Catalysed by 3,4-dihydroxy 2-butanone 4-phosphate synthase / GTP cyclohydrolase II: ribB.
Step 6: 5-Amino-6-(1-D-ribitylamino)uracil + L-3,4-Dihydroxybutan-2-one 4-phosphate <=> 6,7-Dimethyl-8-(D-ribityl)lumazine. 5-Amino-6-(1-D-ribitylamino)uracil + L-3,4-Dihydroxybutan-2-one 4-phosphate <=> 6,7-Dimethyl-8-(D-ribityl)lumazine + 2 H2O + Orthophosphate (R04457, EC 2.5.1.78). Catalysed by 6,7-dimethyl-8-ribityllumazine synthase: ribH (P0Y56_02045).
Step 7: 6,7-Dimethyl-8-(D-ribityl)lumazine <=> Riboflavin. 2 6,7-Dimethyl-8-(D-ribityl)lumazine <=> Riboflavin + 5-Amino-6-(1-D-ribitylamino)uracil (R00066, EC 2.5.1.9). Catalysed by riboflavin synthase: P0Y56_13265.
Step 8: Riboflavin <=> FMN. ATP + Riboflavin <=> ADP + FMN (R00549, EC 2.7.1.26). Catalysed by riboflavin kinase / FMN adenylyltransferase: P0Y56_11045.
Step 9: FMN <=> FAD. ATP + FMN <=> Diphosphate + FAD (R00161, EC 2.7.7.2). Catalysed by riboflavin kinase / FMN adenylyltransferase: P0Y56_11045.

[Methionine biosynthesis, aspartate => homoserine => methionine (module M00017, partly present)]
Step 1: L-Aspartate <=> 4-Phospho-L-aspartate. Reaction R00480 (P0Y56_11915), as in step 1 of module M00016.
Step 2: 4-Phospho-L-aspartate <=> L-Aspartate 4-semialdehyde. Reaction R02291 (P0Y56_03055, P0Y56_10295), as in step 2 of module M00016.
Step 3: L-Aspartate 4-semialdehyde <=> L-Homoserine. Reaction R01773 (P0Y56_11530), as in step 3 of module M00018. Alternatively: Reaction R01775 (P0Y56_11530), as in step 3 of module M00018.
Step 4: L-Homoserine <=> O-Succinyl-L-homoserine. Succinyl-CoA + L-Homoserine <=> CoA + O-Succinyl-L-homoserine (R01777, EC 2.3.1.46). Catalysed by homoserine O-acetyltransferase/O-succinyltransferase: P0Y56_08425.
Step 5: O-Succinyl-L-homoserine <=> L-Cystathionine. Reaction R03260. No gene is listed for this step.
Step 6: From the product of step 3: L-Homoserine <=> O-Phospho-L-homoserine. Reaction R01771 (thrB), as in step 4 of module M00018.
Step 7: O-Phospho-L-homoserine <=> L-Cystathionine. Reaction R13363. No gene is listed for this step.
Step 8: L-Cystathionine <=> L-Homocysteine. L-Cystathionine + H2O <=> L-Homocysteine + Ammonia + Pyruvate (R01286, EC 4.4.1.13). Catalysed by cysteine-S-conjugate beta-lyase: metC (P0Y56_13885).
Step 9: L-Homocysteine <=> L-Methionine. 5-Methyltetrahydropteroyltri-L-glutamate + L-Homocysteine <=> Tetrahydropteroyltri-L-glutamate + L-Methionine (R04405, EC 2.1.1.14). Catalysed by 5-methyltetrahydropteroyltriglutamate--homocysteine methyltransferase: P0Y56_10035, P0Y56_10040, P0Y56_12910, P0Y56_15930, P0Y56_16070.

[C5 isoprenoid biosynthesis, non-mevalonate pathway (module M00096, partly present)]
Step 1: D-Glyceraldehyde 3-phosphate + Pyruvate <=> 1-Deoxy-D-xylulose 5-phosphate. Pyruvate + D-Glyceraldehyde 3-phosphate <=> 1-Deoxy-D-xylulose 5-phosphate + CO2 (R05636, EC 2.2.1.7). Catalysed by 1-deoxy-D-xylulose-5-phosphate synthase: dxs (P0Y56_10230).
Step 2: 1-Deoxy-D-xylulose 5-phosphate <=> 2-C-Methyl-D-erythritol 4-phosphate. 2-C-Methyl-D-erythritol 4-phosphate + NADP+ <=> 1-Deoxy-D-xylulose 5-phosphate + NADPH + H+ (R05688, EC 1.1.1.267). Catalysed by 1-deoxy-D-xylulose-5-phosphate reductoisomerase: P0Y56_00180.
Step 3: 2-C-Methyl-D-erythritol 4-phosphate <=> 4-(Cytidine 5'-diphospho)-2-C-methyl-D-erythritol. 2-C-Methyl-D-erythritol 4-phosphate + CTP <=> 4-(Cytidine 5'-diphospho)-2-C-methyl-D-erythritol + Diphosphate (R05633, EC 2.7.7.60). Catalysed by 2-C-methyl-D-erythritol 4-phosphate cytidylyltransferase / 2-C-methyl-D-erythritol 2,4-cyclodiphosphate synthase: P0Y56_01505.
Step 4: 4-(Cytidine 5'-diphospho)-2-C-methyl-D-erythritol <=> 2-Phospho-4-(cytidine 5'-diphospho)-2-C-methyl-D-erythritol. 4-(Cytidine 5'-diphospho)-2-C-methyl-D-erythritol + ATP <=> 2-Phospho-4-(cytidine 5'-diphospho)-2-C-methyl-D-erythritol + ADP (R05634, EC 2.7.1.148). Catalysed by 4-diphosphocytidyl-2-C-methyl-D-erythritol kinase: P0Y56_00920.
Step 5: 2-Phospho-4-(cytidine 5'-diphospho)-2-C-methyl-D-erythritol <=> 2-C-Methyl-D-erythritol 2,4-cyclodiphosphate. 2-Phospho-4-(cytidine 5'-diphospho)-2-C-methyl-D-erythritol <=> 2-C-Methyl-D-erythritol 2,4-cyclodiphosphate + CMP (R05637, EC 4.6.1.12). Catalysed by 2-C-methyl-D-erythritol 4-phosphate cytidylyltransferase / 2-C-methyl-D-erythritol 2,4-cyclodiphosphate synthase: P0Y56_01505.
Step 6: 2-C-Methyl-D-erythritol 2,4-cyclodiphosphate <=> 1-Hydroxy-2-methyl-2-butenyl 4-diphosphate. 2-C-Methyl-D-erythritol 2,4-cyclodiphosphate + 2 Reduced ferredoxin <=> 1-Hydroxy-2-methyl-2-butenyl 4-diphosphate + H2O + 2 Oxidized ferredoxin (R08689, EC 1.17.7.1). Catalysed by (E)-4-hydroxy-3-methylbut-2-enyl-diphosphate synthase: ispG (P0Y56_08045). Alternatively: 1-Hydroxy-2-methyl-2-butenyl 4-diphosphate + H2O + Oxidized flavodoxin <=> 2-C-Methyl-D-erythritol 2,4-cyclodiphosphate + Reduced flavodoxin (R10859, EC 1.17.7.3). Catalysed by (E)-4-hydroxy-3-methylbut-2-enyl-diphosphate synthase: ispG.
Step 7: 1-Hydroxy-2-methyl-2-butenyl 4-diphosphate <=> Isopentenyl diphosphate. 1-Hydroxy-2-methyl-2-butenyl 4-diphosphate + 2 Reduced ferredoxin + 2 H+ <=> Isopentenyl diphosphate + 2 Oxidized ferredoxin + H2O (R05884, EC 1.17.7.4). Catalysed by 4-hydroxy-3-methylbut-2-en-1-yl diphosphate reductase: ispH (P0Y56_07210).
Step 8: Isopentenyl diphosphate <=> Dimethylallyl diphosphate. Reaction R01123. No gene is listed for this step.

[Pimeloyl-ACP biosynthesis, BioC-BioH pathway, malonyl-ACP => pimeloyl-ACP (module M00572, partly present)]
Step 1: Malonyl-[acyl-carrier protein] <=> Malonyl-[acp] methyl ester. Reaction R09543. No gene is listed for this step.
Step 2: Malonyl-[acp] methyl ester <=> 3-Ketoglutaryl-[acp] methyl ester. Malonyl-[acp] methyl ester + Malonyl-[acyl-carrier protein] <=> 3-Ketoglutaryl-[acp] methyl ester + CO2 + Acyl-carrier protein (R10115, EC 2.3.1.179). Catalysed by 3-oxoacyl-[acyl-carrier-protein] synthase II: fabF.
Step 3: 3-Ketoglutaryl-[acp] methyl ester <=> 3-Hydroxyglutaryl-[acp] methyl ester. 3-Ketoglutaryl-[acp] methyl ester + NADPH + H+ <=> 3-Hydroxyglutaryl-[acp] methyl ester + NADP+ (R10116, EC 1.1.1.100). Catalysed by 3-oxoacyl-[acyl-carrier protein] reductase: P0Y56_02720, fabG, P0Y56_04230, P0Y56_14845.
